Mycobacterium tuberculosis H37Rv SEED model (ModelSEED/ProjectNotebooks): Fatty Acid Biosynthesis FASII
Organism: Mycobacterium tuberculosis H37Rv
25 reactions and 11 genes.

reaction | equation | compartment | EC | gene rule | PMID
Tetradecanoyl-[acyl-carrier protein]:malonyl-CoA | NADH + H+ + (2E)-Tetradecenoyl-[acp] -> NAD + Myristoyl-ACP | cytosol | 1.3.1.9 | peg.1486 | -
Tetradecanoyl-[acyl-carrier protein]:malonyl-[acyl-carrier-protein] | H+ + Myristoyl-ACP + Malonyl-acyl-carrierprotein- -> CO2 + 3-oxohexadecanoyl-acp + ACP | cytosol | 2.3.1.41 | peg.2247 and peg.2248 | -
(3R)-3-Hydroxypalmitoyl-[acyl-carrier-protein]:NADP+ oxidoreductase | NADP + R-3-hydroxypalmitoyl-acyl-carrierprotein- <-> NADPH + H+ + 3-oxohexadecanoyl-acp | cytosol | 1.1.1.100 | (peg.1485) or (peg.242) | -
CoA:apo-[acyl-carrier-protein] pantetheinephosphotransferase | CoA + apo-ACP <-> Adenosine 3-5-bisphosphate + ACP | cytosol | 2.7.8.7 | peg.2525 | -
malonyl-ACP:[acyl-carrier-protein] transferase | Malonyl-CoA + ACP <-> CoA + Malonyl-acyl-carrierprotein- | cytosol | 2.3.1.0 | (peg.2245) or (peg.2384) | -
Acyl-[acyl-carrier-protein]:malonyl-[acyl-carrier-protein] | H+ + Malonyl-acyl-carrierprotein- + Acetyl-ACP -> CO2 + Acetoacetyl-ACP + ACP | cytosol | 2.3.1.41 | peg.2247 and peg.2248 | -
(3R)-3-Hydroxybutanoyl-[acyl-carrier protein]:NADP+ oxidoreductase | NADP + (R)-3-Hydroxybutanoyl-[acyl-carrier protein] <-> NADPH + H+ + Acetoacetyl-ACP | cytosol | 1.1.1.100 | (peg.1485) or (peg.242) | -
Decanoyl-[acyl-carrier protein]:malonyl-[acyl-carrier-protein] | H+ + Decanoyl-ACP + Malonyl-acyl-carrierprotein- -> CO2 + 3-oxododecanoyl-acp + ACP | cytosol | 2.3.1.41 | peg.2247 and peg.2248 | -
(3R)-3-Hydroxydodecanoyl-[acyl-carrier-protein]:NADP+ oxidoreductase | NADP + D-3-Hydroxydodecanoyl-[acp] <-> NADPH + H+ + 3-oxododecanoyl-acp | cytosol | 1.1.1.100 | (peg.1485) or (peg.242) | -
butyryl-[acyl-carrier protein]:malonyl-[acyl-carrier-protein] | H+ + Butyryl-ACP + Malonyl-acyl-carrierprotein- -> CO2 + 3-Oxohexanoyl-[acp] + ACP | cytosol | 2.3.1.41 | peg.2247 and peg.2248 | -
(3R)-3-Hydroxyhexanoyl-[acyl-carrier-protein]:NADP+ oxidoreductase | NADP + D-3-Hydroxyhexanoyl-[acp] <-> NADPH + H+ + 3-Oxohexanoyl-[acp] | cytosol | 1.1.1.100 | (peg.1485) or (peg.242) | -
hexanoyl-[acyl-carrier protein]:malonyl-[acyl-carrier-protein] | H+ + Hexanoyl-ACP + Malonyl-acyl-carrierprotein- -> CO2 + 3-oxooctanoyl-acp + ACP | cytosol | 2.3.1.41 | peg.2247 and peg.2248 | -
(3R)-3-Hydroxyoctanoyl-[acyl-carrier-protein]:NADP+ oxidoreductase | NADP + (R)-3-Hydroxyoctanoyl-[acyl-carrier protein] <-> NADPH + H+ + 3-oxooctanoyl-acp | cytosol | 1.1.1.100 | (peg.1485) or (peg.242) | -
dodecanoyl-[acyl-carrier-protein]:malonyl-[acyl-carrier-protein] | H+ + Dodecanoyl-ACP + Malonyl-acyl-carrierprotein- -> CO2 + 3-oxotetradecanoyl-acp + ACP | cytosol | 2.3.1.41 | peg.2247 and peg.2248 | -
(3R)-3-Hydroxytetradecanoyl-[acyl-carrier-protein]:NADP+ | NADP + HMA <-> NADPH + H+ + 3-oxotetradecanoyl-acp | cytosol | 1.1.1.100 | (peg.1485) or (peg.242) | -
Octanoyl-[acyl-carrier protein]:malonyl-[acyl-carrier-protein] | H+ + Octanoyl-ACP + Malonyl-acyl-carrierprotein- -> CO2 + 3-oxodecanoyl-acp + ACP | cytosol | 2.3.1.41 | peg.2247 and peg.2248 | -
(3R)-3-Hydroxydecanoyl-[acyl-carrier-protein]:NADP+ oxidoreductase | NADP + (R)-3-Hydroxydecanoyl-[acyl-carrier protein] <-> NADPH + H+ + 3-oxodecanoyl-acp | cytosol | 1.1.1.100 | (peg.1485) or (peg.242) | -
Hexadecanoyl-[acyl-carrier protein]:malonyl-CoA | NADH + H+ + (2E)-Hexadecenoyl-[acp] -> NAD + hexadecanoyl-acp | cytosol | 1.3.1.9 | peg.1486 | -
Decanoyl-[acyl-carrier protein]:malonyl-CoA | NADH + H+ + (2E)-Decenoyl-[acp] -> NAD + Decanoyl-ACP | cytosol | 1.3.1.9 | peg.1486 | -
Hexanoyl-[acyl-carrier protein]:malonyl-CoA | NADH + H+ + (2E)-Hexenoyl-[acp] -> NAD + Hexanoyl-ACP | cytosol | 1.3.1.9 | peg.1486 | -
Dodecanoyl-[acyl-carrier protein]:malonyl-CoA | NADH + H+ + (2E)-Dodecenoyl-[acp] -> NAD + Dodecanoyl-ACP | cytosol | 1.3.1.9 | peg.1486 | -
Butyryl-[acyl-carrier protein]:malonyl-CoA | NADH + H+ + But-2-enoyl-[acyl-carrier protein] -> NAD + Butyryl-ACP | cytosol | 1.3.1.9 | peg.1486 | -
Octanoyl-[acyl-carrier protein]:malonyl-CoA | NADH + H+ + (2E)-Octenoyl-[acp] -> NAD + Octanoyl-ACP | cytosol | 1.3.1.9 | peg.1486 | -
Acetyl-CoA:carbon-dioxide ligase (ADP-forming) | Acetyl-CoA + Carboxybiotin-carboxyl-carrier protein <-> Malonyl-CoA + Holo-[carboxylase] | cytosol | 6.4.1.2 | peg.905 | -
biotin-carboxyl-carrier-protein:carbon-dioxide ligase (ADP-forming) | ATP + H2CO3 + Holo-[carboxylase] <-> ADP + Phosphate + H+ + Carboxybiotin-carboxyl-carrier protein | cytosol | 6.3.4.14 | peg.3282 and peg.3288 | -